One subsystem of Generated by homology with MetaCyc database (JunGeng/Microbiota-D3), a genome-scale metabolic model of Pyramidobacter piscolens W5455: 4 reactions and 6 genes.

reaction | equation | compartment | EC | gene rule | PMID
glucose-1-phosphate thymidylyltransferase;dTDP-glucose pyrophosphorylase | alpha-D-glucopyranose 1-phosphate + H+ + dTTP → dTDP-alpha-D-glucose + diphosphate | system | 2.7.7.24 | WP_009163800.1 or WP_009164509.1 | -
dTDP-glucose 4,6-dehydratase;dTDP-D-glucose 4,6-dehydratase;dTDP-glucose-4,6-dehydratase | dTDP-alpha-D-glucose → dTDP-4-dehydro-6-deoxy-alpha-D-glucopyranose + H2O | system | 4.2.1.46 | WP_009164508.1 | -
dTDP-6-deoxy-3,4-keto-hexulose isomerase | dTDP-4-dehydro-6-deoxy-alpha-D-glucopyranose → dTDP-3-dehydro-6-deoxy-alpha-D-galactopyranose | system | 5.3.2.3 | WP_009164520.1 or WP_156797435.1 | -
dTDP-3-amino-3,6-dideoxy-alpha-D-galactopyranose transaminase | 2-oxoglutarate + dTDP-3-amino-3,6-dideoxy-alpha-D-galactopyranose ⇌ dTDP-3-dehydro-6-deoxy-alpha-D-galactopyranose + L-glutamate | system | 2.6.1.90 | WP_009164519.1 | -

Subsystem: dTDP-D-ravidosamine and dTDP-4-acetyl-D-ravidosamine biosynthesis